# Metabolic pathways - Variovorax sp. PAMC26660 (part 6 of 7)
KEGG pathway vaz01100
Organism: Variovorax sp. PAMC26660 (Prokaryotes > Bacteria > Betaproteobacteria > Variovorax)
Genes are placed on KEGG's reference pathway by orthology. The organism may not use every step.
Only part of this genome's gene assignments is listed here.

## Further reactions
* Prunasin <=> Amygdalin. Prunasin + D-Glucose <=> Amygdalin + H2O (R02985, EC 3.2.1.21). Catalysed by beta-glucosidase: H7F35_33750.
* Quercetin <=> Isoquercitrin. Isoquercitrin + H2O <=> Quercetin + beta-D-Glucose (R13065, EC 3.2.1.21). Catalysed by beta-glucosidase: H7F35_33750.
* Itaconate <=> Itaconyl-CoA. ATP + Itaconate + CoA <=> ADP + Orthophosphate + Itaconyl-CoA (R02404, EC 6.2.1.5). Catalysed by succinyl-CoA synthetase alpha subunit: sucD; succinyl-CoA synthetase beta subunit: sucC.
* Itaconate <=> Itaconyl-CoA. Succinyl-CoA + Itaconate <=> Succinate + Itaconyl-CoA (R02407, EC 2.8.3.-). Catalysed by itaconate CoA-transferase: H7F35_25940.
* D-Fructose 6-phosphate <=> D-Fructose 1,6-bisphosphate. Diphosphate + D-Fructose 6-phosphate <=> Orthophosphate + D-Fructose 1,6-bisphosphate (R00764, EC 2.7.1.90). Catalysed by ATP-dependent phosphofructokinase / diphosphate-dependent phosphofructokinase: H7F35_14780.
* GTP <=> Guanosine 3'-diphosphate 5'-triphosphate. ATP + GTP <=> AMP + Guanosine 3'-diphosphate 5'-triphosphate (R00429, EC 2.7.6.5). Catalysed by GTP pyrophosphokinase: H7F35_32745.
* GDP <=> GTP. GTP + Pyruvate <=> GDP + Phosphoenolpyruvate (R00430, EC 2.7.1.40). Catalysed by pyruvate kinase: pyk.
* Xanthosine 5'-phosphate <=> Xanthosine. Xanthosine 5'-phosphate + H2O <=> Xanthosine + Orthophosphate (R02719, EC 3.1.3.5). Catalysed by 5'/3'-nucleotidase: surE.
* dGTP <=> dGMP. dGTP + H2O <=> dGMP + Diphosphate (R01855, EC 3.6.1.-). Catalysed by XTP/dITP diphosphohydrolase: rdgB (H7F35_06080).
* Deoxyguanosine <=> dGMP. dGMP + H2O <=> Deoxyguanosine + Orthophosphate (R01968, EC 3.1.3.5). Catalysed by 5'/3'-nucleotidase: surE.
* Dihydrofolate <=> Folate. Dihydrofolate + NAD+ <=> Folate + NADH + H+ (R02235, EC 1.5.1.3). Catalysed by dihydrofolate reductase: H7F35_22235.
* Folate <=> Tetrahydrofolate. Tetrahydrofolate + 2 NAD+ <=> Folate + 2 NADH + 2 H+ (R00937, EC 1.5.1.3). Catalysed by dihydrofolate reductase: H7F35_22235.
* Tetrahydrofolate <=> 10-Formyltetrahydrofolate. 10-Formyltetrahydrofolate + H2O <=> Formate + Tetrahydrofolate (R00944, EC 3.5.1.10). Catalysed by formyltetrahydrofolate deformylase: purU (H7F35_08550).
* Folinic acid <=> 5,10-Methenyltetrahydrofolate. ATP + Folinic acid + H+ <=> ADP + Orthophosphate + 5,10-Methenyltetrahydrofolate (R02301, EC 6.3.3.2). Catalysed by 5-formyltetrahydrofolate cyclo-ligase: H7F35_17270.
* Tetrahydrofolate <=> 5,10-Methenyltetrahydrofolate. 5'-Phosphoribosylglycinamide + 5,10-Methenyltetrahydrofolate + H2O <=> 5'-Phosphoribosyl-N-formylglycinamide + Tetrahydrofolate (R04326, EC 2.1.2.2). Catalysed by phosphoribosylglycinamide formyltransferase 1: H7F35_19120.
* Folate <=> Tetrahydrofolate. Tetrahydrofolate + 2 NADP+ <=> Folate + 2 NADPH + 2 H+ (R00940, EC 1.5.1.3). Catalysed by dihydrofolate reductase: H7F35_22235.
* Dihydrofolate <=> Folate. Dihydrofolate + NADP+ <=> Folate + NADPH + H+ (R02236, EC 1.5.1.3). Catalysed by dihydrofolate reductase: H7F35_22235.
* Thiosulfate <=> Sulfite. Thiosulfate + Cyanide ion <=> Sulfite + Thiocyanate (R01931, EC 2.8.1.1). Catalysed by thiosulfate/3-mercaptopyruvate sulfurtransferase: H7F35_20920.
* Adenosine <=> Adenine. Adenosine + Orthophosphate <=> Adenine + alpha-D-Ribose 1-phosphate (R01561, EC 2.4.2.1). Catalysed by purine-nucleoside/S-methyl-5'-thioadenosine phosphorylase / adenosine deaminase: pgeF.
* 3',5'-Cyclic AMP <=> AMP. 3',5'-Cyclic AMP + H2O <=> AMP (R00191, EC 3.1.4.53). Catalysed by 3',5'-cyclic-AMP phosphodiesterase: H7F35_19050.
* dATP <=> dADP. dATP + Pyruvate <=> dADP + Phosphoenolpyruvate (R01138, EC 2.7.1.40). Catalysed by pyruvate kinase: pyk.
* dADP <=> dAMP. ATP + dAMP <=> ADP + dADP (R01547, EC 2.7.4.3). Catalysed by adenylate kinase: adk.
* dAMP <=> Deoxyadenosine. dAMP + H2O <=> Deoxyadenosine + Orthophosphate (R02088, EC 3.1.3.5). Catalysed by 5'/3'-nucleotidase: surE.
* Sulfite <=> Sulfate. Sulfite + Quinone + H2O <=> Sulfate + Hydroquinone (R11487, EC 1.8.5.6). Catalysed by sulfite dehydrogenase (quinone) subunit SoeA: H7F35_02225; sulfite dehydrogenase (quinone) subunit SoeB: H7F35_02220; sulfite dehydrogenase (quinone) subunit SoeC: H7F35_02215.
* Methanesulfonic acid <=> Sulfite. Methanesulfonic acid + Reduced FMN + Oxygen <=> FMN + Sulfite + H2O + Formaldehyde (R10206, EC 1.14.14.34, 1.14.14.5). Catalysed by FMN reductase: ssuE (H7F35_30765); alkanesulfonate monooxygenase: H7F35_02690, ssuD (H7F35_30750).
* Cob(I)yrinate a,c diamide <=> Adenosyl cobyrinate a,c diamide. Cob(I)yrinate a,c diamide + ATP <=> Adenosyl cobyrinate a,c diamide + Triphosphate (R05220, EC 2.5.1.17). Catalysed by cob(I)alamin adenosyltransferase: cobO.
* Dimethylallyl diphosphate <=> tRNA containing 6-isopentenyladenosine. Dimethylallyl diphosphate + tRNA adenine <=> Diphosphate + tRNA containing 6-isopentenyladenosine (R01122, EC 2.5.1.75). Catalysed by tRNA dimethylallyltransferase: miaA (H7F35_34435).
* 3-Methyl-2-oxobutanoic acid <=> L-Valine. L-Valine + Pyruvate <=> 3-Methyl-2-oxobutanoic acid + L-Alanine (R01215, EC 2.6.1.66). Catalysed by alanine-synthesizing transaminase: H7F35_23500.
* D-Fructose <=> D-Fructose 6-phosphate. ATP + D-Fructose <=> ADP + D-Fructose 6-phosphate (R00760, EC 2.7.1.4). Catalysed by fructokinase: H7F35_18065.
* D-Fructose 1-phosphate <=> Glycerone phosphate. D-Fructose 1-phosphate <=> Glycerone phosphate + D-Glyceraldehyde (R02568, EC 4.1.2.13). Catalysed by fructose-bisphosphate aldolase, class I: H7F35_30895; fructose-bisphosphate aldolase, class II: H7F35_10520.
* D-Mannose <=> D-Mannose 6-phosphate. Protein N(pi)-phospho-L-histidine + D-Mannose <=> Protein histidine + D-Mannose 6-phosphate (R02630, EC 2.7.1.191). Catalysed by mannose PTS system EIIA component: H7F35_09190.
* alpha-D-Glucose <=> beta-D-Glucose (R01602, EC 5.1.3.3). Catalysed by aldose 1-epimerase: H7F35_17540.
* beta-D-Glucose <=> beta-D-Glucose 6-phosphate. ATP + beta-D-Glucose <=> ADP + beta-D-Glucose 6-phosphate (R01600, EC 2.7.1.2). Catalysed by glucokinase: H7F35_17205.
* CTP <=> CMP. CTP + H2O <=> CMP + Diphosphate (R00515, EC 3.6.1.-). Catalysed by nucleoside triphosphate pyrophosphatase: maf (H7F35_32000).
* CMP <=> Cytidine. CMP + H2O <=> Cytidine + Orthophosphate (R00511, EC 3.1.3.5). Catalysed by 5'/3'-nucleotidase: surE.
* Uracil <=> Cytosine. Cytosine + H2O <=> Uracil + Ammonia (R00974, EC 3.5.4.1). Catalysed by cytosine/creatinine deaminase: H7F35_08335, H7F35_10735, H7F35_32185.
* D-Lysine <=> 6-Amino-2-oxohexanoate. D-Lysine + 2-Oxo acid <=> 6-Amino-2-oxohexanoate + D-Amino acid (R02851, EC 2.6.1.21). Catalysed by D-alanine transaminase: H7F35_09050.
* L-Pipecolate <=> Delta1-Piperideine-2-carboxylate. L-Pipecolate + NAD+ <=> Delta1-Piperideine-2-carboxylate + NADH + H+ (R02201, EC 1.5.1.1). Catalysed by 1-piperideine-2-carboxylate/1-pyrroline-2-carboxylate reductase [NAD(P)H]: H7F35_30915.
* L-Serine <=> 5,10-Methylenetetrahydromethanopterin. L-Serine + 5,6,7,8-Tetrahydromethanopterin <=> 5,10-Methylenetetrahydromethanopterin + Glycine + H2O (R09099, EC 2.1.2.1). Catalysed by glycine hydroxymethyltransferase: H7F35_33540.
* L-Proline <=> 1-Pyrroline-2-carboxylate. L-Proline + NAD+ <=> 1-Pyrroline-2-carboxylate + NADH + H+ (R01246, EC 1.5.1.1). Catalysed by 1-piperideine-2-carboxylate/1-pyrroline-2-carboxylate reductase [NAD(P)H]: H7F35_30915.
* L-Proline <=> 1-Pyrroline-2-carboxylate. L-Proline + NADP+ <=> 1-Pyrroline-2-carboxylate + NADPH + H+ (R01249, EC 1.5.1.1). Catalysed by 1-piperideine-2-carboxylate/1-pyrroline-2-carboxylate reductase [NAD(P)H]: H7F35_30915.
* L-Proline <=> Hydroxyproline. L-Proline + 2-Oxoglutarate + Oxygen <=> Hydroxyproline + Succinate + CO2 (R01252, EC 1.14.11.2). Catalysed by prolyl 4-hydroxylase: H7F35_00520, H7F35_19260.
* Hydroxyproline <=> L-1-Pyrroline-3-hydroxy-5-carboxylate. Hydroxyproline + NAD+ <=> L-1-Pyrroline-3-hydroxy-5-carboxylate + NADH + H+ (R03291, EC 1.5.1.2). Catalysed by pyrroline-5-carboxylate reductase: H7F35_10280.
* Hydroxyproline <=> L-1-Pyrroline-3-hydroxy-5-carboxylate. Hydroxyproline + NADP+ <=> L-1-Pyrroline-3-hydroxy-5-carboxylate + NADPH + H+ (R03293, EC 1.5.1.2). Catalysed by pyrroline-5-carboxylate reductase: H7F35_10280.
* alpha-D-Ribose 1-phosphate <=> D-Ribose 5-phosphate (R01057, EC 5.4.2.2). Catalysed by phosphoglucomutase: H7F35_30455.
* UMP <=> UTP. UTP + H2O <=> UMP + Diphosphate (R00662, EC 3.6.1.-). Catalysed by nucleoside triphosphate pyrophosphatase: maf.
* UMP <=> Uridine. UMP + H2O <=> Uridine + Orthophosphate (R00963, EC 3.1.3.5). Catalysed by 5'/3'-nucleotidase: surE.
* UMP <=> Uracil. UMP + Diphosphate <=> Uracil + 5-Phospho-alpha-D-ribose 1-diphosphate (R00966, EC 2.4.2.9). Catalysed by uracil phosphoribosyltransferase: upp (H7F35_32135); pyrimidine operon attenuation protein / uracil phosphoribosyltransferase: pyrR (H7F35_07310).
* Riboflavin <=> FMN. FMN + H2O <=> Riboflavin + Orthophosphate (R00548, EC 3.1.3.102). Catalysed by FMN hydrolase / 5-amino-6-(5-phospho-D-ribitylamino)uracil phosphatase: H7F35_33265.
* Thiamin diphosphate <=> Thiamin monophosphate. Thiamin diphosphate + H2O <=> Thiamin monophosphate + Orthophosphate (R00615, EC 3.6.1.-). Catalysed by ribosome biogenesis GTPase / thiamine phosphate phosphatase: rsgA.
* Thiamin diphosphate <=> Thiamin triphosphate. Thiamin diphosphate + ADP <=> Thiamin triphosphate + AMP (R11319, EC 2.7.4.3). Catalysed by adenylate kinase: adk.
* 1-Phosphatidyl-D-myo-inositol <=> Inositol 1-phosphate. 1-Phosphatidyl-D-myo-inositol + H2O <=> Inositol 1-phosphate + 1,2-Diacyl-sn-glycerol (R03332, EC 3.1.4.3). Catalysed by phospholipase C: H7F35_17825, H7F35_25190.
* Menaquinone <=> Menaquinol. Menaquinone + H+ + NADH <=> Menaquinol + NAD+ (R02964, EC 1.6.5.2). Catalysed by NAD(P)H dehydrogenase (quinone): H7F35_08330, H7F35_10715, H7F35_26340; NAD(P)H dehydrogenase (quinone): H7F35_33685.
* 4-Hydroxybenzoate <=> 3,4-Dihydroxybenzoate. 4-Hydroxybenzoate + Oxygen + NADPH + H+ <=> 3,4-Dihydroxybenzoate + NADP+ + H2O (R01298, EC 1.14.13.2). Catalysed by p-hydroxybenzoate 3-monooxygenase: pobA (H7F35_27735).
* 2-Polyprenyl-6-methoxy-1,4-benzoquinone <=> 2-Polyprenyl-3-methyl-6-methoxy-1,4-benzoquinone. 2-Polyprenyl-6-methoxy-1,4-benzoquinone + S-Adenosyl-L-methionine <=> 2-Polyprenyl-3-methyl-6-methoxy-1,4-benzoquinone + S-Adenosyl-L-homocysteine (R08774). Catalysed by demethylmenaquinone methyltransferase / 2-methoxy-6-polyprenyl-1,4-benzoquinol methylase: ubiE, H7F35_32040.
* 2-Polyprenyl-3-methyl-6-methoxy-1,4-benzoquinone <=> 2-Polyprenyl-3-methyl-5-hydroxy-6-methoxy-1,4-benzoquinone. 2-Polyprenyl-3-methyl-6-methoxy-1,4-benzoquinone + Reduced acceptor + Oxygen <=> 2-Polyprenyl-3-methyl-5-hydroxy-6-methoxy-1,4-benzoquinone + Acceptor + H2O (R08775, EC 1.14.13.-). Catalysed by 3-demethoxyubiquinol 3-hydroxylase: coq7.
* Links Ubiquinol and Ubiquinone. 2 Ubiquinol + Oxygen + 4 H+ <=> 2 Ubiquinone + 2 H2O + 4 H+ (R11325, EC 7.1.1.7). Catalysed by cytochrome bd ubiquinol oxidase subunit II: cydB (H7F35_24315).
* Links Ubiquinol and Ubiquinone. 2 Ubiquinol + Oxygen + 8 H+ <=> 2 Ubiquinone + 2 H2O + 8 H+ (R11335, EC 7.1.1.3). Catalysed by cytochrome o ubiquinol oxidase subunit II: cyoA (H7F35_04405); cytochrome o ubiquinol oxidase subunit I: cyoB (H7F35_04410).
* meso-2,6-Diaminoheptanedioate <=> UDP-N-acetylmuramoyl-L-alanyl-gamma-D-glutamyl-meso-2,6-diaminopimelate. ATP + UDP-N-acetylmuramoyl-L-alanyl-D-glutamate + meso-2,6-Diaminoheptanedioate <=> ADP + Orthophosphate + UDP-N-acetylmuramoyl-L-alanyl-gamma-D-glutamyl-meso-2,6-diaminopimelate (R02788, EC 6.3.2.13). Catalysed by UDP-N-acetylmuramoyl-L-alanyl-D-glutamate--2,6-diaminopimelate ligase: H7F35_16810.
* UDP-N-acetylmuramoyl-L-alanyl-gamma-D-glutamyl-meso-2,6-diaminopimelate <=> UDP-N-acetylmuramoyl-L-alanyl-D-glutamyl-6-carboxy-L-lysyl-D-alanyl-D-alanine. ATP + UDP-N-acetylmuramoyl-L-alanyl-gamma-D-glutamyl-meso-2,6-diaminopimelate + D-Alanyl-D-alanine <=> ADP + Orthophosphate + UDP-N-acetylmuramoyl-L-alanyl-D-glutamyl-6-carboxy-L-lysyl-D-alanyl-D-alanine (R04617, EC 6.3.2.10). Catalysed by UDP-N-acetylmuramoyl-tripeptide--D-alanyl-D-alanine ligase: murF (H7F35_16815).
* Undecaprenyl-diphospho-N-acetylmuramoyl-L-alanyl-D-glutamyl-meso-2,6-diaminopimeloyl-D-alanyl-D-alanine <=> Undecaprenyl-diphospho-N-acetylmuramoyl-(N-acetylglucosamine)-L-alanyl-D-glutamyl-meso-2,6-diaminopimeloyl-D-alanyl-D-alanine. Undecaprenyl-diphospho-N-acetylmuramoyl-L-alanyl-D-glutamyl-meso-2,6-diaminopimeloyl-D-alanyl-D-alanine + UDP-N-acetyl-alpha-D-glucosamine <=> Undecaprenyl-diphospho-N-acetylmuramoyl-(N-acetylglucosamine)-L-alanyl-D-glutamyl-meso-2,6-diaminopimeloyl-D-alanyl-D-alanine + UDP (R05032, EC 2.4.1.227). Catalysed by UDP-N-acetylglucosamine--N-acetylmuramyl-(pentapeptide) pyrophosphoryl-undecaprenol N-acetylglucosamine transferase: murG (H7F35_16835).
* Sucrose <=> D-Glucose + D-Fructose. Sucrose + H2O <=> D-Fructose + D-Glucose (R00801, EC 3.2.1.20). Catalysed by alpha-glucosidase: H7F35_14680.
* UDP-glucose <=> alpha,alpha'-Trehalose 6-phosphate. UDP-glucose + alpha-D-Glucose 6-phosphate <=> UDP + alpha,alpha'-Trehalose 6-phosphate (R02737, EC 2.4.1.15). Catalysed by trehalose 6-phosphate synthase: otsA (H7F35_17230).
* alpha,alpha'-Trehalose 6-phosphate <=> alpha,alpha-Trehalose. alpha,alpha'-Trehalose 6-phosphate + H2O <=> alpha,alpha-Trehalose + Orthophosphate (R02778, EC 3.1.3.12). Catalysed by trehalose 6-phosphate phosphatase: otsB (H7F35_17240).
* Cellobiose <=> D-Glucose. Cellobiose + H2O <=> 2 D-Glucose (R00306, EC 3.2.1.21). Catalysed by beta-glucosidase: H7F35_33750.
* Cellodextrin <=> Cellobiose. Cellodextrin + (n-2) H2O <=> (n-2) D-Glucose + Cellobiose (R02887, EC 3.2.1.21). Catalysed by beta-glucosidase: H7F35_33750.
* beta-D-Glucoside <=> D-Glucose. beta-D-Glucoside + H2O <=> D-Glucose + ROH (R03527, EC 3.2.1.21). Catalysed by beta-glucosidase: H7F35_33750.
* D-Glucuronolactone <=> D-Glucarate. D-Glucuronolactone + NAD+ + 2 H2O <=> D-Glucarate + NADH + H+ (R02957, EC 1.2.1.3). Catalysed by aldehyde dehydrogenase (NAD+): H7F35_03075, H7F35_06985, H7F35_21830, H7F35_27510.
* D-Glucarate <=> 5-Dehydro-4-deoxy-D-glucarate. D-Glucarate <=> 5-Dehydro-4-deoxy-D-glucarate + H2O (R02752, EC 4.2.1.40). Catalysed by glucarate dehydratase: gudD (H7F35_22710).
* 5-Dehydro-4-deoxy-D-glucarate <=> 2,5-Dioxopentanoate. 5-Dehydro-4-deoxy-D-glucarate <=> 2,5-Dioxopentanoate + H2O + CO2 (R02279, EC 4.2.1.41). Catalysed by 5-dehydro-4-deoxyglucarate dehydratase: kdgD (H7F35_22695).
* D-Glucarate <=> 2-Dehydro-3-deoxy-D-glucarate. D-Glucarate <=> 2-Dehydro-3-deoxy-D-glucarate + H2O (R08056, EC 4.2.1.40). Catalysed by glucarate dehydratase: gudD.
* 2-Dehydro-3-deoxy-L-arabinonate <=> 2,5-Dioxopentanoate. 2-Dehydro-3-deoxy-L-arabinonate <=> 2,5-Dioxopentanoate + H2O (R02278, EC 4.2.1.43). Catalysed by 2-keto-3-deoxy-L-arabinonate dehydratase: H7F35_17605.
* 3-Dehydro-L-gulonate <=> 3-Dehydro-L-gulonate 6-phosphate. 3-Dehydro-L-gulonate + ATP <=> 3-Dehydro-L-gulonate 6-phosphate + ADP (R07127, EC 2.7.1.53). Catalysed by L-xylulokinase: H7F35_14120.
* L-Xylulose <=> L-Xylulose 5-phosphate. ATP + L-Xylulose <=> ADP + L-Xylulose 5-phosphate (R01901, EC 2.7.1.53). Catalysed by L-xylulokinase: H7F35_14120.
* L-Arabinonate <=> 2-Dehydro-3-deoxy-L-arabinonate. L-Arabinonate <=> 2-Dehydro-3-deoxy-L-arabinonate + H2O (R02522, EC 4.2.1.25). Catalysed by L-arabonate dehydrase: H7F35_01385, H7F35_17600, H7F35_21575.
* O-Succinyl-L-homoserine <=> L-Homocysteine. O-Succinyl-L-homoserine + Hydrogen sulfide <=> L-Homocysteine + Succinate (R01288, EC 2.5.1.-). Catalysed by O-succinylhomoserine sulfhydrylase: H7F35_01880.
* Indole-3-acetaldehyde <=> Indole-3-acetate. Indole-3-acetaldehyde + NAD+ + H2O <=> Indole-3-acetate + NADH + H+ (R02678, EC 1.2.1.3). Catalysed by aldehyde dehydrogenase (NAD+): H7F35_03075, H7F35_06985, H7F35_21830, H7F35_27510.
* (Indol-3-yl)acetamide <=> Indole-3-acetate. (Indol-3-yl)acetamide + H2O <=> Indole-3-acetate + Ammonia (R03096, EC 3.5.1.4, 3.5.1.-). Catalysed by amidase: H7F35_00580, H7F35_12680, H7F35_14335, H7F35_16185, H7F35_20710, H7F35_25085; indoleacetamide hydrolase: iaaH (H7F35_08150).
* (Indol-3-yl)acetamide <=> 3-Indoleacetonitrile. (Indol-3-yl)acetamide <=> 3-Indoleacetonitrile + H2O (R04020, EC 4.2.1.84). Catalysed by nitrile hydratase subunit alpha: nthA (H7F35_22245); nitrile hydratase subunit beta: nthB (H7F35_22250).
* Benzoyl-CoA <=> Benzoate. ATP + Benzoate + CoA <=> AMP + Diphosphate + Benzoyl-CoA (R01422, EC 6.2.1.25). Catalysed by benzoate-CoA ligase: H7F35_12400.
* 4-Hydroxybenzoyl-CoA <=> 4-Hydroxybenzoate. 4-Hydroxybenzoyl-CoA + H2O <=> 4-Hydroxybenzoate + CoA (R01301, EC 3.1.2.23). Catalysed by 4-hydroxybenzoyl-CoA thioesterase: H7F35_02895, H7F35_20665.
* Phenylacetyl-CoA <=> Phenylacetic acid. Phenylacetyl-CoA + H2O <=> Phenylacetic acid + CoA (R09840, EC 3.1.2.-). Catalysed by acyl-CoA thioesterase: paaI (H7F35_18895).
* 3-Oxoadipyl-CoA <=> 3-Oxoadipate. Succinyl-CoA + 3-Oxoadipate <=> Succinate + 3-Oxoadipyl-CoA (R02990, EC 2.8.3.6). Catalysed by 3-oxoadipate CoA-transferase, alpha subunit: H7F35_06940; 3-oxoadipate CoA-transferase, beta subunit: H7F35_06935.
* 3-Oxoadipate <=> 2-Maleylacetate. 3-Oxoadipate + NAD+ <=> 2-Maleylacetate + NADH + H+ (R02988, EC 1.3.1.32). Catalysed by maleylacetate reductase: H7F35_06790.
* 3-Oxoadipate <=> 2-Maleylacetate. 3-Oxoadipate + NADP+ <=> 2-Maleylacetate + NADPH + H+ (R02989, EC 1.3.1.32). Catalysed by maleylacetate reductase: H7F35_06790.
* 3,4-Dihydroxyphenylacetaldehyde <=> 3,4-Dihydroxyphenylacetate. 3,4-Dihydroxyphenylacetaldehyde + NAD+ + H2O <=> 3,4-Dihydroxyphenylacetate + NADH + H+ (R03300, EC 1.2.1.39). Catalysed by phenylacetaldehyde dehydrogenase: H7F35_15585.
* L-Formylkynurenine <=> Formylanthranilate. L-Formylkynurenine + H2O <=> Formylanthranilate + L-Alanine (R03936, EC 3.7.1.3). Catalysed by kynureninase: kynU.
* Formylanthranilate <=> Anthranilate. Formylanthranilate + H2O <=> Formate + Anthranilate (R00988, EC 3.5.1.9). Catalysed by arylformamidase: kynB.
* Anthranilate <=> L-Kynurenine. L-Kynurenine + H2O <=> Anthranilate + L-Alanine (R00987, EC 3.7.1.3). Catalysed by kynureninase: kynU.
* 3-Hydroxyanthranilate <=> Cinnavalininate. 2 3-Hydroxyanthranilate + 4 Oxygen <=> Cinnavalininate + 2 Superoxide + 2 Hydrogen peroxide + 2 H+ (R02670, EC 1.11.1.6). Catalysed by catalase: katE.
* Nicotinate D-ribonucleotide <=> Nicotinate. Nicotinate D-ribonucleotide + Diphosphate + ADP + Orthophosphate <=> Nicotinate + 5-Phospho-alpha-D-ribose 1-diphosphate + ATP + H2O + H+ (R01724, EC 6.3.4.21). Catalysed by nicotinate phosphoribosyltransferase: pncB (H7F35_22880).
* Nicotinate <=> Nicotinamide. Nicotinamide + H2O <=> Nicotinate + Ammonia (R01268, EC 3.5.1.19). Catalysed by nicotinamidase/pyrazinamidase: pncA (H7F35_13095).
* Nicotinate D-ribonucleotide <=> Nicotinate D-ribonucleoside. Nicotinate D-ribonucleotide + H2O <=> Nicotinate D-ribonucleoside + Orthophosphate (R03346, EC 3.1.3.5). Catalysed by 5'/3'-nucleotidase: surE.
* dGDP <=> dGTP. dGTP + Pyruvate <=> dGDP + Phosphoenolpyruvate (R01858, EC 2.7.1.40). Catalysed by pyruvate kinase: pyk.
* dGDP <=> dGMP. ATP + dGMP <=> ADP + dGDP (R02090, EC 2.7.4.8). Catalysed by guanylate kinase: gmk.
* L-Alanine <=> L-Aspartate. L-Aspartate <=> L-Alanine + CO2 (R00397, EC 4.1.1.12). Catalysed by aspartate 4-decarboxylase: H7F35_24430.
* L-Alanine <=> D-Alanine (R00401, EC 5.1.1.1). Catalysed by alanine racemase: alr (H7F35_13225).
* Formate <=> CO2. Formate + NAD+ <=> H+ + CO2 + NADH (R00519, EC 1.17.1.9). Catalysed by formate dehydrogenase major subunit: fdnG (H7F35_04490); formate dehydrogenase iron-sulfur subunit: fdxH (H7F35_04495); formate dehydrogenase subunit gamma: H7F35_04500.
* 4-Guanidinobutanamide <=> 4-Guanidinobutanoate. 4-Guanidinobutanamide + H2O <=> 4-Guanidinobutanoate + Ammonia (R03180, EC 3.5.1.4). Catalysed by amidase: H7F35_00580, H7F35_12680, H7F35_14335, H7F35_16185, H7F35_20710, H7F35_25085.
* D-Arginine <=> 5-Guanidino-2-oxopentanoate. D-Arginine + 2-Oxo acid <=> 5-Guanidino-2-oxopentanoate + D-Amino acid (R02924, EC 2.6.1.21). Catalysed by D-alanine transaminase: H7F35_09050.
* Indole <=> L-Tryptophan. L-Serine + Indole <=> L-Tryptophan + H2O (R00674, EC 4.2.1.20). Catalysed by tryptophan synthase alpha chain: H7F35_20100; tryptophan synthase beta chain: trpB.
* Pyridoxal phosphate <=> Pyridoxamine phosphate. Pyridoxamine phosphate + H2O + Oxygen <=> Pyridoxal phosphate + Ammonia + Hydrogen peroxide (R00277, EC 1.4.3.5). Catalysed by pyridoxamine 5'-phosphate oxidase: pdxH.
* D-Gluconic acid <=> D-Glucono-1,5-lactone. D-Glucono-1,5-lactone + H2O <=> D-Gluconic acid (R01519, EC 3.1.1.17). Catalysed by gluconolactonase: H7F35_02190, H7F35_03775, H7F35_16060.
* D-Gluconic acid <=> 6-Phospho-D-gluconate. ATP + D-Gluconic acid <=> ADP + 6-Phospho-D-gluconate (R01737, EC 2.7.1.12). Catalysed by gluconokinase: H7F35_03805, H7F35_22465.
* O-Phospho-L-serine <=> L-Cysteine. O-Phospho-L-serine + Hydrogen sulfide <=> L-Cysteine + Orthophosphate (R07274, EC 2.5.1.47). Catalysed by cysteine synthase: cysK, H7F35_34475.
* Tryptamine <=> Indole-3-acetaldehyde. Tryptamine + H2O + Oxygen <=> Indole-3-acetaldehyde + Ammonia + Hydrogen peroxide (R02173, EC 1.4.3.4). Catalysed by monoamine oxidase: H7F35_33010.
* dTTP <=> dTMP. dTTP + H2O <=> dTMP + Diphosphate (R11323, EC 3.6.1.-). Catalysed by nucleoside triphosphate pyrophosphatase: maf.
* Thymidine <=> dTMP. dTMP + H2O <=> Thymidine + Orthophosphate (R01569, EC 3.1.3.5). Catalysed by 5'/3'-nucleotidase: surE.
* 7,8-Diaminononanoate <=> 8-Amino-7-(carboxyamino)nonanoate. 7,8-Diaminononanoate + CO2 <=> 8-Amino-7-(carboxyamino)nonanoate (R12933, EC 6.3.3.3). Catalysed by dethiobiotin synthetase: bioD.
* Pimeloyl-CoA <=> 6-Carboxyhex-2-enoyl-CoA. Pimeloyl-CoA + NAD+ <=> 6-Carboxyhex-2-enoyl-CoA + NADH + H+ (R05311, EC 1.3.1.62). Catalysed by pimeloyl-CoA dehydrogenase large subunit: H7F35_16335; pimeloyl-CoA dehydrogenase small subunit: H7F35_16330.
* 3-Hydroxypimeloyl-CoA <=> 3-Oxopimeloyl-CoA. 3-Hydroxypimeloyl-CoA + NAD+ <=> 3-Oxopimeloyl-CoA + NADH + H+ (R05305, EC 1.1.1.35). Catalysed by 3-hydroxyacyl-CoA dehydrogenase: H7F35_16125, H7F35_16345, H7F35_30330.
* 3-Oxopimeloyl-CoA <=> Glutaryl-CoA. 3-Oxopimeloyl-CoA + CoA <=> Glutaryl-CoA + Acetyl-CoA (R05586, EC 2.3.1.16). Catalysed by acetyl-CoA acyltransferase: H7F35_07585, H7F35_14795, H7F35_16340, H7F35_30320, H7F35_16135, H7F35_23725.
* Urea-1-carboxylate <=> CO2. Urea-1-carboxylate + H2O <=> 2 CO2 + 2 Ammonia (R00005, EC 3.5.1.54). Catalysed by allophanate hydrolase: atzF (H7F35_13425).
* Urea <=> HCO3-. Urea + 2 H2O <=> HCO3- + 2 Ammonia (R13420, EC 3.5.1.5). Catalysed by urease subunit alpha: ureC (H7F35_05220).
* Maltose <=> D-Glucose. Maltose + H2O <=> 2 D-Glucose (R00028, EC 3.2.1.20). Catalysed by alpha-glucosidase: H7F35_14680.
* Tetrahydrobiopterin <=> 4a-Hydroxytetrahydrobiopterin. L-Phenylalanine + Tetrahydrobiopterin + Oxygen <=> L-Tyrosine + 4a-Hydroxytetrahydrobiopterin (R07211, EC 1.14.16.1). Catalysed by phenylalanine-4-hydroxylase: H7F35_08395.
* 4a-Hydroxytetrahydrobiopterin <=> Dihydrobiopterin. 4a-Hydroxytetrahydrobiopterin <=> Dihydrobiopterin + H2O (R04734, EC 4.2.1.96). Catalysed by 4a-hydroxytetrahydrobiopterin dehydratase: H7F35_20515.
* Tetrahydrobiopterin <=> 7,8-Dihydrobiopterin. Tetrahydrobiopterin + NADP+ <=> 7,8-Dihydrobiopterin + NADPH + H+ (R11765, EC 1.5.1.3). Catalysed by dihydrofolate reductase: H7F35_22235.
* L-Ornithine <=> L-Proline. L-Ornithine <=> L-Proline + Ammonia (R00671, EC 4.3.1.12). Catalysed by ornithine cyclodeaminase: H7F35_07945.
* O-Acetyl-L-serine <=> S-Sulfo-L-cysteine. O-Acetyl-L-serine + Thiosulfate <=> S-Sulfo-L-cysteine + Acetate (R03132, EC 2.5.1.144). Catalysed by S-sulfo-L-cysteine synthase (O-acetyl-L-serine-dependent): cysM (H7F35_19230).
* Naringenin <=> Naringenin 7-O-beta-D-glucoside. Naringenin 7-O-beta-D-glucoside + H2O <=> Naringenin + beta-D-Glucose (R13081, EC 3.2.1.21). Catalysed by beta-glucosidase: H7F35_33750.
* Tyramine <=> 4-Hydroxyphenylacetaldehyde. Tyramine + H2O + Oxygen <=> 4-Hydroxyphenylacetaldehyde + Ammonia + Hydrogen peroxide (R02382, EC 1.4.3.4). Catalysed by monoamine oxidase: H7F35_33010.
* (S)-4-Hydroxymandelonitrile <=> Dhurrin. Dhurrin + H2O <=> (S)-4-Hydroxymandelonitrile + beta-D-Glucose (R10035, EC 3.2.1.21). Catalysed by beta-glucosidase: H7F35_33750.
* Reduced FMN <=> FMN. Reduced FMN + NADP+ <=> FMN + NADPH + H+ (R05706, EC 1.5.1.38). Catalysed by FMN reductase: ssuE.
* Reduced FMN <=> Dimethylbenzimidazole. Reduced FMN + Oxygen <=> Dimethylbenzimidazole + D-Erythrose 4-phosphate + H2O (R09083, EC 1.13.11.79). Catalysed by 5,6-dimethylbenzimidazole synthase: bluB (H7F35_32955).
* 2-Hydroxyhepta-2,4-dienedioate <=> 2,4-Dihydroxyhept-2-enedioate. 2-Hydroxyhepta-2,4-dienedioate + H2O <=> 2,4-Dihydroxyhept-2-enedioate (R06897, EC 4.2.1.-). Catalysed by 2-oxo-hept-3-ene-1,7-dioate hydratase: hpaH (H7F35_13285).
* 2-Oxohept-3-enedioate <=> 2,4-Dihydroxyhept-2-enedioate. 2-Oxohept-3-enedioate + H2O <=> 2,4-Dihydroxyhept-2-enedioate (R04132, EC 4.2.1.-). Catalysed by 2-oxo-hept-3-ene-1,7-dioate hydratase: hpaH.
* S-(Hydroxymethyl)glutathione <=> S-Formylglutathione. S-(Hydroxymethyl)glutathione + NAD+ <=> S-Formylglutathione + NADH + H+ (R06983, EC 1.1.1.284). Catalysed by S-(hydroxymethyl)glutathione dehydrogenase / alcohol dehydrogenase: H7F35_22540.
* S-Formylglutathione <=> Formate. S-Formylglutathione + H2O <=> Formate + Glutathione (R00527, EC 3.1.2.12). Catalysed by S-formylglutathione hydrolase: fghA (H7F35_22530).
* D-Galacturonate <=> D-Galactaro-1,5-lactone. D-Galacturonate + NAD+ <=> D-Galactaro-1,5-lactone + NADH + H+ (R10841, EC 1.1.1.203). Catalysed by uronate dehydrogenase: H7F35_22660.
* Molybdoenzyme molybdenum cofactor <=> Guanylyl molybdenum cofactor. Molybdoenzyme molybdenum cofactor + GTP <=> Guanylyl molybdenum cofactor + Diphosphate (R11581, EC 2.7.7.77). Catalysed by molybdenum cofactor guanylyltransferase: mobA (H7F35_27480).
* Molybdoenzyme molybdenum cofactor <=> Cytidylyl molybdenum cofactor. Molybdoenzyme molybdenum cofactor + CTP <=> Cytidylyl molybdenum cofactor + Diphosphate (R11582, EC 2.7.7.76). Catalysed by molybdenum cofactor cytidylyltransferase: H7F35_01555.
* Ureidoacrylate <=> Aminoacrylate. Ureidoacrylate + H2O <=> Aminoacrylate + Carbamate (R09980, EC 3.5.1.110). Catalysed by ureidoacrylate peracid hydrolase: rutB.
* Dopamine <=> 3,4-Dihydroxyphenylacetaldehyde. Dopamine + H2O + Oxygen <=> 3,4-Dihydroxyphenylacetaldehyde + Ammonia + Hydrogen peroxide (R04300, EC 1.4.3.4). Catalysed by monoamine oxidase: H7F35_33010.
* 3-Methoxytyramine <=> 3-Methoxy-4-hydroxyphenylacetaldehyde. 3-Methoxytyramine + H2O + Oxygen <=> 3-Methoxy-4-hydroxyphenylacetaldehyde + Hydrogen peroxide + Ammonia (R04890, EC 1.4.3.4). Catalysed by monoamine oxidase: H7F35_33010.
* 5-Oxoproline <=> L-Glutamate. ATP + 5-Oxoproline + 2 H2O <=> ADP + Orthophosphate + L-Glutamate (R00251, EC 3.5.2.9). Catalysed by 5-oxoprolinase (ATP-hydrolysing) subunit A: pxpA (H7F35_06410), H7F35_10315, H7F35_14305, H7F35_30095; 5-oxoprolinase (ATP-hydrolysing) subunit B: pxpB (H7F35_06420); 5-oxoprolinase (ATP-hydrolysing) subunit C: H7F35_06415, H7F35_14295.
* Propanoate <=> Propanoyl-CoA. ATP + Propanoate + CoA <=> ADP + Orthophosphate + Propanoyl-CoA (R00920, EC 6.2.1.13). Catalysed by acetate---CoA ligase (ADP-forming): H7F35_07710.
* Propanoate <=> Propanoyl-CoA. ATP + Propanoate + CoA <=> AMP + Diphosphate + Propanoyl-CoA (R00925, EC 6.2.1.1, 6.2.1.17). Catalysed by acetyl-CoA synthetase: acs; propionyl-CoA synthetase: H7F35_26710.
* Propanoate <=> Propanoyl phosphate. ATP + Propanoate <=> ADP + Propanoyl phosphate (R01353, EC 2.7.2.1). Catalysed by acetate kinase: H7F35_02235.
* D-Tagatose 6-phosphate <=> D-Tagatose 1,6-bisphosphate. D-Tagatose 6-phosphate + ATP <=> D-Tagatose 1,6-bisphosphate + ADP (R03236, EC 2.7.1.11). Catalysed by ATP-dependent phosphofructokinase / diphosphate-dependent phosphofructokinase: H7F35_14780.
* Agmatine <=> N-Carbamoylputrescine. Agmatine + H2O <=> N-Carbamoylputrescine + Ammonia (R01416, EC 3.5.3.12). Catalysed by agmatine deiminase: H7F35_30235.
* 4-Aminobutyraldehyde <=> 4-Aminobutanoate. 4-Aminobutyraldehyde + NADP+ + H2O <=> 4-Aminobutanoate + NADPH + H+ (R01986, EC 1.2.1.3). Catalysed by aldehyde dehydrogenase (NAD+): H7F35_03075, H7F35_06985, H7F35_21830, H7F35_27510.
* 4-Aminobutyraldehyde <=> 4-Aminobutanoate. 4-Aminobutyraldehyde + NAD+ + H2O <=> 4-Aminobutanoate + NADH + H+ (R02549, EC 1.2.1.3). Catalysed by aldehyde dehydrogenase (NAD+): H7F35_03075, H7F35_06985, H7F35_21830, H7F35_27510.
* 5-Hydroxy-N-formylkynurenine <=> 5-Hydroxykynurenine. 5-Hydroxy-N-formylkynurenine + H2O <=> 5-Hydroxykynurenine + Formate (R04911, EC 3.5.1.9). Catalysed by arylformamidase: kynB.
* L-Noradrenaline <=> 3,4-Dihydroxymandelaldehyde. L-Noradrenaline + H2O + Oxygen <=> 3,4-Dihydroxymandelaldehyde + Ammonia + Hydrogen peroxide (R02532, EC 1.4.3.4). Catalysed by monoamine oxidase: H7F35_33010.
* 3,4-Dihydroxymandelaldehyde <=> L-Adrenaline. L-Adrenaline + H2O + Oxygen <=> 3,4-Dihydroxymandelaldehyde + Methylamine + Hydrogen peroxide (R02919, EC 1.4.3.4). Catalysed by monoamine oxidase: H7F35_33010.
* L-Metanephrine <=> 3-Methoxy-4-hydroxyphenylglycolaldehyde. L-Metanephrine + H2O + Oxygen <=> 3-Methoxy-4-hydroxyphenylglycolaldehyde + Hydrogen peroxide + Methylamine (R04894, EC 1.4.3.4). Catalysed by monoamine oxidase: H7F35_33010.
* 3,4-Dihydroxymandelaldehyde <=> 3,4-Dihydroxyphenylethyleneglycol. 3,4-Dihydroxyphenylethyleneglycol + NAD+ <=> 3,4-Dihydroxymandelaldehyde + NADH + H+ (R04880, EC 1.1.1.1). Catalysed by S-(hydroxymethyl)glutathione dehydrogenase / alcohol dehydrogenase: H7F35_22540.
* L-Normetanephrine <=> 3-Methoxy-4-hydroxyphenylglycolaldehyde. L-Normetanephrine + H2O + Oxygen <=> 3-Methoxy-4-hydroxyphenylglycolaldehyde + Ammonia + Hydrogen peroxide (R04893, EC 1.4.3.4). Catalysed by monoamine oxidase: H7F35_33010.
* Creatinine <=> Creatine. Creatinine + H2O <=> Creatine (R01884, EC 3.5.2.10). Catalysed by creatinine amidohydrolase: H7F35_08340, H7F35_10690, H7F35_15750.
* Creatinine <=> N-Methylhydantoin. Creatinine + H2O <=> N-Methylhydantoin + Ammonia (R02922, EC 3.5.4.21). Catalysed by cytosine/creatinine deaminase: H7F35_08335, H7F35_10735, H7F35_32185.
* L-Glutamate 5-semialdehyde <=> L-Glutamate. L-Glutamate 5-semialdehyde + NAD+ + H2O <=> L-Glutamate + NADH + H+ (R00245, EC 1.2.1.88). Catalysed by RHH-type transcriptional regulator, proline utilization regulon repressor / proline dehydrogenase / delta 1-pyrroline-5-carboxylate dehydrogenase: putA.
* Parapyruvate <=> Pyruvate. Parapyruvate <=> 2 Pyruvate (R00008, EC 4.1.3.17). Catalysed by 4-hydroxy-4-methyl-2-oxoglutarate aldolase: H7F35_02205, H7F35_11040, H7F35_28595.
* sn-Glycerol 3-phosphate <=> Glycerone phosphate. sn-Glycerol 3-phosphate + NAD+ <=> Glycerone phosphate + NADH + H+ (R00842, EC 1.1.1.94). Catalysed by glycerol-3-phosphate dehydrogenase (NAD(P)+): H7F35_04750.
* sn-Glycerol 3-phosphate <=> Glycerone phosphate. sn-Glycerol 3-phosphate + NADP+ <=> Glycerone phosphate + NADPH + H+ (R00844, EC 1.1.1.94). Catalysed by glycerol-3-phosphate dehydrogenase (NAD(P)+): H7F35_04750.
* sn-Glycerol 3-phosphate <=> 1-Acyl-sn-glycerol 3-phosphate. Acyl phosphate + sn-Glycerol 3-phosphate <=> 1-Acyl-sn-glycerol 3-phosphate + Orthophosphate (R12241, EC 2.3.1.275). Catalysed by acyl phosphate:glycerol-3-phosphate acyltransferase: plsY (H7F35_01950).
